L_fermentum (behzadk/ParaGEM): Oxidative Phosphorylation
Organism: an organism or community that the file does not name
8 reactions and 9 genes.
The model file names no subsystems; reactions are grouped by the subsystem or pathway that their identifiers have in BiGG, VMH, KEGG or MetaCyc, so a group may be only a fragment of its pathway.

reaction | equation | compartment | EC | gene rule | PMID
NO3R1: Nitrate reductase (Ubiquinol-8) | 2 H+ [cytosol] + Nitrate [cytosol] + Ubiquinol-8 [cytosol] → H2O [cytosol] + Nitrite [cytosol] + Ubiquinone-8 [cytosol] + 2 H+ [extracellular space] | several | - | EEI21992_1 and EEI21993_1 and EEI21994_1 and EEI21995_1 | -
NO3R2: Nitrate reductase (Menaquinol-8) | 2 H+ [cytosol] + Menaquinol 8 [cytosol] + Nitrate [cytosol] → H2O [cytosol] + Menaquinone 8 [cytosol] + Nitrite [cytosol] + 2 H+ [extracellular space] | several | - | EEI21992_1 and EEI21993_1 and EEI21994_1 and EEI21995_1 | -
QRr | H+ + NADPH + Ubiquinone → NADP+ + Ubiquinol | cytosol | - | EEI21858_1 | -
TETDHpp2: Tetrathionate Dehydrogenase Demethylmenaquinol 8 periplasm | 2-Demethylmenaquinol 8 [cytosol] + Tetrathionate [periplasm] → 2-Demethylmenaquinone 8 [cytosol] + 2 H+ [periplasm] + 2 Thiosulfate [periplasm] | several | - | - | -
TSULDHpp2: Thiosulfate Dehydrogenase Demethylmenaquinol 8  periplasm | 2-Demethylmenaquinol 8 [cytosol] + 2 H+ [periplasm] + Thiosulfate [periplasm] → 2-Demethylmenaquinone 8 [cytosol] + 2 H+ [cytosol] + Hydrogen sulfide [periplasm] + Sulfite [periplasm] | several | - | - | -
TRDR: Thioredoxin reductase (NADPH) | H+ + NADPH + Oxidized thioredoxin → NADP+ + Reduced thioredoxin | cytosol | 1.8.1.9 | EEI21350_1 or EEI21654_1 or EEI22502_1 or EEI22564_1 | -
SUCDi: Succinate dehydrogenase (irreversible) | Ubiquinone-8 + Succinate → Fumarate + Ubiquinol-8 | cytosol | - | - | -
FRD7: Fumarate reductase | Fumarate + Ubiquinol-8 → Ubiquinone-8 + Succinate | cytosol | - | - | -